Amino acid metabolism: Valine, Leucine and Isoleucine biosynthesis in an organism or community that the file does not name
Subsystem of SRR9220178.asm1 (Gibbons-Lab/2021_microbiome_course_data), a genome-scale metabolic model of an organism or community that the file does not name. It holds 3 reactions and 2 genes.
The model file names no subsystems; reactions are grouped by the subsystem or pathway that their identifiers have in BiGG, VMH, KEGG or MetaCyc, so a group may be only a fragment of its pathway.

1. Acetolactate synthase (step 2) (ACLSb)
   2-(alpha-Hydroxyethyl)thiamine diphosphate + Pyruvate → (S)-2-Acetolactate + Thiamine diphosphate  (cytosol)
   Genes: k141_39_25 or k141_59_48

2. Ketol-acid reductoisomerase (KARI_1)
   (S)-2-Aceto-2-hydroxybutanoate → (R)-3-Hydroxy-3-methyl-2-oxopentanoate  (cytosol)

3. Ketol-acid reductoisomerase, (R)-2,3-Dihydroxy-3-methylpentanoate forming (KARI_23dhmp_1)
   (R)-3-Hydroxy-3-methyl-2-oxopentanoate + H+ + Nicotinamide adenine dinucleotide phosphate - reduced → (R)-2,3-Dihydroxy-3-methylpentanoate + Nicotinamide adenine dinucleotide phosphate  (cytosol)

Genes: k141_39_25, k141_59_48